679197.3 (emmamglass/ProbioticsAndWomensHealth): Taurine and hypotaurine metabolism
Organism: Segniliparus rugosus ATCC BAA-974
6 reactions and 8 genes.
The model file names no subsystems; reactions are grouped by the subsystem or pathway that their identifiers have in BiGG, VMH, KEGG or MetaCyc, so a group may be only a fragment of its pathway.
Identifiers like srt:Srot_0273 are KEGG genes, often of other species, which seem to stand in for this genome's matching genes.

reaction | equation | compartment | EC | gene rule | PMID
rxn01784_c: 3-Sulfino-L-alanine carboxy-lyase | H+ + 3-Sulfinoalanine => Hypotaurine + CO2 | cytosol | 4.1.1.15, 4.1.1.29 | srt:Srot_0273 | -
rxn01231_c: 3-Sulfo-L-Alanine Carboxy-Lyase (Taurine-Forming) | L-Cysteate + H+ => CO2 + Taurine | cytosol | 4.1.1.-, 4.1.1.15, 4.1.1.29 | srt:Srot_0273 | -
rxn03630_c: Taurine, 2-oxoglutarate:O2 oxidoreductase (sulfite-forming) | Taurine + O2 + 2-Oxoglutarate => Aminoacetaldehyde + Succinate + CO2 + Sulfite | cytosol | 1.14.11.17 | aci:ACIAD1592 or req:REQ_14270 or sur:STAUR_1688 or acc:BDGL_001190 | -
rxn01233_c: Taurine:2-oxoglutarate aminotransferase | 2-Oxoglutarate + Taurine <=> Sulfoacetaldehyde + L-Glutamate | cytosol | 2.6.1.55 | srt:Srot_1583 | -
rxn06025_c: (5-L-Glutamyl)-Peptide:Taurine 5-Glutamyltransferase | (5-L-Glutamyl)-peptide + Taurine <=> 5-Glutamyl-taurine + Peptide | cytosol | 2.3.2.2 | srt:Srot_0608 | -
rxn34299_c: Acetate Kinase (Ec:2.7.2.1) | ATP + Acetate <=> ADP + Acetylphosphate | cytosol | 2.7.2.1, 2.7.2.15 | srt:Srot_2367 | -